One subsystem of AGORA2 Staphylococcus epidermidis NIHLM037, a genome-scale metabolic model of Staphylococcus epidermidis NIHLM037, version 2.01: 4 reactions and 7 genes.

- H+ + Oxaloacetate -> CO2 + Pyruvate in the cytosol. Oxaloacetate Decarboxylase (EC 1.1.1.38, 1.1.1.40, 4.1.1.-, 4.1.1.3), encoded by WP_002458370.1 or HMPREF9984_RS01090.
- ATP + D-glycerate -> 3-Phospho-D-glycerate + ADP + H+ in the cytosol. ATP:(R)-Glycerate 3-Phosphotransferase Ec:2.7.1.31, encoded by WP_002491035.1 or HMPREF9984_RS09460 or WP_002457596.1 or HMPREF9984_RS08010.
- Isocitrate + NADP+ <-> oxalatosuccinate(3-) + H+ + NADPH in the cytosol. Isocitrate:NADP+ Oxidoreductase (Decarboxylating) Ec:1.1.1.42, encoded by HMPREF9984_RS05660.
- oxalatosuccinate(3-) + H+ -> 2-Oxoglutarate + CO2 in the cytosol. Oxalosuccinate:NADP+ Oxidoreductase (Decarboxylating) Ec:1.1.1.42, encoded by HMPREF9984_RS05660.

Subsystem: Unassigned